One subsystem of AGORA2 Enterococcus faecium E1392, a genome-scale metabolic model of Enterococcus faecium E1392, version 2.01: 7 reactions and 7 genes.

reaction | equation | compartment | EC | gene rule | PMID
4-hydroxy-tetrahydrodipicolinate synthase | L-Aspartate 4-semialdehyde + Pyruvate <-> 4-hydroxy-tetrahydrodipicolinate + H2O + H+ | cytosol | - | 1138894.3.1595.peg or 1138894.3.2756.peg | -
4-hydroxy-tetrahydrodipicolinate reductase | 4-hydroxy-tetrahydrodipicolinate + H+ + NADH <-> H2O + NAD+ + 2,3,4,5-Tetrahydrodipicolinate | cytosol | - | 1138894.3.1596.peg | -
L,L-diaminopimelate aminotransferase (irreversible) | L-glutamate + H2O + H+ + 2,3,4,5-Tetrahydrodipicolinate -> LL-2,6-Diaminoheptanedioate + 2-Oxoglutarate | cytosol | - | 1138894.3.1597.peg | -
diaminopimelate epimerase | LL-2,6-Diaminoheptanedioate <-> meso-2,6-Diaminoheptanedioate | cytosol | 5.1.1.7 | OI1_RS15805 | -
Acetyl-L,L-diaminopimelate aminotransferase | 2-Oxoglutarate + N6-Acetyl-LL-2,6-diaminoheptanedioate <-> N Acetyl L 2 amino 6 oxopimelate + L-glutamate | cytosol | 2.6.1.- | 1138894.3.1600.peg | -
N-acetyl-L,L-diaminopimelate deacetylase irreversible | H2O + N6-Acetyl-LL-2,6-diaminoheptanedioate -> LL-2,6-Diaminoheptanedioate + Acetate | cytosol | - | 1138894.3.1594_17.peg | -
lysine decarboxylase | H+ + L-lysine -> 1,5-Diaminopentane + CO2 | cytosol | 4.1.1.18 | - | -

Subsystem: Lysine metabolism